895 (emmaatlls/git_repository_emma): Murein Recycling
Organism: an organism or community that the file does not name
28 reactions and 25 genes.
The model file names no subsystems; reactions are grouped by the subsystem or pathway that their identifiers have in BiGG, VMH, KEGG or MetaCyc, so a group may be only a fragment of its pathway.

1. L-alanyl-gamma-L-glutamate peptidase, EC 3.4.13.18
   L-alanine-L-glutamate + H2O → L-Alanine + L-Glutamate  (cytosol)
   Genes: OKGECE_01430 or OKGECE_03402
   Rhea 29335, 29336; MetaNetX MNXR101011

2. Murein D,D-endopeptidase (murein3px4p) (periplasm)
   H2O + Two disacharide linked murein units, tripeptide crosslinked tetrapeptide (A2pm->D-ala) (middle of chain) → Two linked disacharide tetrapeptide and tripeptide murein units (uncrosslinked, middle of chain)  (periplasm)
   Genes: OKGECE_01527 or OKGECE_02510
   MetaNetX MNXR101435

3. Murein lytic transglycosylase (murein4p3p) (periplasm)
   Two linked disacharide tetrapeptide and tripeptide murein units (uncrosslinked, middle of chain) → N-Acetyl-D-glucosamine(anhydrous)N-Acetylmuramyl-tripeptide + N-Acetyl-D-glucosamine(anhydrous)N-Acetylmuramyl-tetrapeptide  (periplasm)
   Genes: OKGECE_00298 or OKGECE_01203 or OKGECE_01293 or OKGECE_01317 or OKGECE_01394 or OKGECE_01709
   MetaNetX MNXR143246

4. N-Acetyl-D-glucosamine(anhydrous)N-Acetylmuramyl-tripeptide amidase (periplasm)
   N-Acetyl-D-glucosamine(anhydrous)N-Acetylmuramyl-tripeptide + H2O → L-alanine-D-glutamate-meso-2,6-diaminoheptanedioate + N-Acetyl-D-glucosamine(anhydrous)N-Acetylmuramic acid  (periplasm)
   Genes: OKGECE_01554 or OKGECE_03655
   MetaNetX MNXR95543

5. Tripeptide (LalaDgluMdap) transport via ABC system (periplasm)
   L-alanine-D-glutamate-meso-2,6-diaminoheptanedioate [periplasm] + ATP [cytosol] + H2O [cytosol] → L-alanine-D-glutamate-meso-2,6-diaminoheptanedioate [cytosol] + ADP [cytosol] + H+ [cytosol] + Phosphate [cytosol]
   Genes: OKGECE_03121
   MetaNetX MNXR94970

6. UDP-N-acetylmuramate:L-alanyl-gamma-D-glutamyl-meso-diaminopimelate ligase
   L-alanine-D-glutamate-meso-2,6-diaminoheptanedioate + ATP + UDP-N-acetylmuramate → ADP + H+ + Phosphate + UDP-N-acetylmuramoyl-L-alanyl-D-gamma-glutamyl-meso-2,6-diaminopimelate  (cytosol)
   MetaNetX MNXR143440

7. GlcNAc-anhMurNAc transport in via proton symport (periplasm)
   N-Acetyl-D-glucosamine(anhydrous)N-Acetylmuramic acid [periplasm] + H+ [periplasm] → N-Acetyl-D-glucosamine(anhydrous)N-Acetylmuramic acid [cytosol] + H+ [cytosol]
   Genes: OKGECE_01011
   MetaNetX MNXR95555

8. N-Acetyl-D-glucosamine(anhydrous)N-Acetylmuramyl beta -1,4-N-acetylglucosaminidase
   N-Acetyl-D-glucosamine(anhydrous)N-Acetylmuramic acid + H2O → N-Acetyl-D-glucosamine + 1,6-anhydrous-N-Acetylmuramate  (cytosol)
   Genes: OKGECE_01380 or OKGECE_02020
   MetaNetX MNXR95550

9. N-acetylglucosamine kinase, EC 2.7.1.59
   N-Acetyl-D-glucosamine + ATP → N-Acetyl-D-glucosamine 6-phosphate + ADP + H+  (cytosol)
   Rhea 17417, 17418; KEGG R01201; MetaNetX MNXR95249

10. 1,6-anhydrous-N-Acetylmuramate kinase
   1,6-anhydrous-N-Acetylmuramate + ATP + H2O → N-acetylmuramate 6-phosphate + ADP + H+  (cytosol)
   Genes: OKGECE_01445
   MetaNetX MNXR95840

11. GlcNAc-anhMurNAc tripeptide transport in via proton symport (periplasm)
   N-Acetyl-D-glucosamine(anhydrous)N-Acetylmuramyl-tripeptide [periplasm] + H+ [periplasm] → N-Acetyl-D-glucosamine(anhydrous)N-Acetylmuramyl-tripeptide [cytosol] + H+ [cytosol]
   Genes: OKGECE_01011
   MetaNetX MNXR95545

12. N-Acetyl-D-glucosamine(anhydrous)N-Acetylmuramyl-tripeptide beta -1,4-N-acetylglucosaminidase
   N-Acetyl-D-glucosamine(anhydrous)N-Acetylmuramyl-tripeptide + H2O → N-Acetyl-D-glucosamine + 1,6-anhydrous-N-Acetylmuramyl-tripeptide  (cytosol)
   Genes: OKGECE_01380 or OKGECE_02020
   MetaNetX MNXR95544

13. Anhydrous-N-Acetylmuramyl-tripeptide amidase
   1,6-anhydrous-N-Acetylmuramyl-tripeptide + H2O → L-alanine-D-glutamate-meso-2,6-diaminoheptanedioate + 1,6-anhydrous-N-Acetylmuramate  (cytosol)
   MetaNetX MNXR95792

14. N-Acetyl-D-glucosamine(anhydrous)N-Acetylmuramyl-tetrapeptide amidase (periplasm)
   N-Acetyl-D-glucosamine(anhydrous)N-Acetylmuramyl-tetrapeptide + H2O → L-alanine-D-glutamate-meso-2,6-diaminoheptanedioate-D-alanine + N-Acetyl-D-glucosamine(anhydrous)N-Acetylmuramic acid  (periplasm)
   Genes: OKGECE_01554 or OKGECE_03655
   MetaNetX MNXR95546

15. Tetrapeptide (LalaDgluMdapDala) transport via ABC system (periplasm)
   L-alanine-D-glutamate-meso-2,6-diaminoheptanedioate-D-alanine [periplasm] + ATP [cytosol] + H2O [cytosol] → L-alanine-D-glutamate-meso-2,6-diaminoheptanedioate-D-alanine [cytosol] + ADP [cytosol] + H+ [cytosol] + Phosphate [cytosol]
   Genes: OKGECE_03121 or OKGECE_03279
   MetaNetX MNXR95050

16. Tetrapeptide L,D-carboxypeptidase
   L-alanine-D-glutamate-meso-2,6-diaminoheptanedioate-D-alanine + H2O → L-alanine-D-glutamate-meso-2,6-diaminoheptanedioate + D-Alanine  (cytosol)
   Genes: OKGECE_00794
   MetaNetX MNXR95049

17. GlcNAc-anhMurNAc tetrapeptide transport in via proton symport (periplasm)
   N-Acetyl-D-glucosamine(anhydrous)N-Acetylmuramyl-tetrapeptide [periplasm] + H+ [periplasm] → N-Acetyl-D-glucosamine(anhydrous)N-Acetylmuramyl-tetrapeptide [cytosol] + H+ [cytosol]
   Genes: OKGECE_01011
   MetaNetX MNXR95549

18. N-Acetyl-D-glucosamine(anhydrous)N-Acetylmuramyl-tetrapeptide L,D-carboxypeptidase
   N-Acetyl-D-glucosamine(anhydrous)N-Acetylmuramyl-tetrapeptide + H2O → D-Alanine + N-Acetyl-D-glucosamine(anhydrous)N-Acetylmuramyl-tripeptide  (cytosol)
   Genes: OKGECE_00794
   MetaNetX MNXR95547

19. N-Acetyl-D-glucosamine(anhydrous)N-Acetylmuramyl-tetrapeptide beta -1,4-N-acetylglucosaminidase
   N-Acetyl-D-glucosamine(anhydrous)N-Acetylmuramyl-tetrapeptide + H2O → N-Acetyl-D-glucosamine + 1,6-anhydrous-N-Acetylmuramyl-tetrapeptide  (cytosol)
   Genes: OKGECE_01380 or OKGECE_02020
   MetaNetX MNXR95548

20. Anhydrous-N-Acetylmuramyl-tetrapeptide L,D-carboxypeptidase
   1,6-anhydrous-N-Acetylmuramyl-tetrapeptide + H2O → D-Alanine + 1,6-anhydrous-N-Acetylmuramyl-tripeptide  (cytosol)
   Genes: OKGECE_00794
   MetaNetX MNXR95794

21. Murein D,D-endopeptidase (murein5px4p) (periplasm)
   H2O + Two disacharide linked murein units, pentapeptide crosslinked tetrapeptide (A2pm->D-ala) (middle of chain) → Two linked disacharide pentapeptide and tetrapeptide murein units (uncrosslinked, middle of chain)  (periplasm)
   Genes: OKGECE_01527 or OKGECE_02510
   MetaNetX MNXR101436

22. Murein D,D-endopeptidase (murein4px4px4p) (periplasm)
   H2O + Three disacharide linked murein units (tetrapeptide crosslinked tetrapeptide (A2pm->D-ala) & tetrapeptide corsslinked tetrapeptide (A2pm->D-ala)) (middle of chain) → Three disacharide linked murein units (tetrapeptide crosslinked tetrapeptide (A2pm->D-ala), one uncrosslinked tetrapaptide) (middle of chain)  (periplasm)
   Genes: OKGECE_01527 or OKGECE_02510
   MetaNetX MNXR143211

23. Murein lytic transglycosylase (murein4px4p4p) (periplasm)
   Three disacharide linked murein units (tetrapeptide crosslinked tetrapeptide (A2pm->D-ala), one uncrosslinked tetrapaptide) (middle of chain) → N-Acetyl-D-glucosamine(anhydrous)N-Acetylmuramyl-tetrapeptide + Two disacharide linked murein units, tetrapeptide corsslinked tetrapeptide (A2pm->D-ala) (middle of chain)  (periplasm)
   Genes: OKGECE_00298 or OKGECE_01203 or OKGECE_01293 or OKGECE_01317 or OKGECE_01394 or OKGECE_01709
   MetaNetX MNXR143248

24. Murein D,D-endopeptidase (murein4px4p) (periplasm)
   H2O + Two disacharide linked murein units, tetrapeptide corsslinked tetrapeptide (A2pm->D-ala) (middle of chain) → Two linked disacharide tetrapeptide murein units (uncrosslinked, middle of chain)  (periplasm)
   Genes: OKGECE_01527 or OKGECE_02510
   MetaNetX MNXR143210

25. Murein lytic transglycosylase (murein4p4p) (periplasm)
   Two linked disacharide tetrapeptide murein units (uncrosslinked, middle of chain) → 2 N-Acetyl-D-glucosamine(anhydrous)N-Acetylmuramyl-tetrapeptide  (periplasm)
   Genes: OKGECE_00298 or OKGECE_01203 or OKGECE_01293 or OKGECE_01317 or OKGECE_01394 or OKGECE_01709
   MetaNetX MNXR143245

26. Murein L,D-endopeptidase (murein3px3p) (periplasm)
   H2O + Two disacharide linked murein units, tripeptide crosslinked tripeptide (A2pm->A2pm) (middle of chain) → Two linked disacharide tripeptide murein units (uncrosslinked, middle of chain)  (periplasm)
   Genes: OKGECE_01490 or OKGECE_02016 or OKGECE_02182 or OKGECE_03186 or OKGECE_03493 or OKGECE_03627
   MetaNetX MNXR143242

27. Murein lytic transglycosylase (murein3p3p) (periplasm)
   Two linked disacharide tripeptide murein units (uncrosslinked, middle of chain) → 2 N-Acetyl-D-glucosamine(anhydrous)N-Acetylmuramyl-tripeptide  (periplasm)
   Genes: OKGECE_00298 or OKGECE_01203 or OKGECE_01293 or OKGECE_01317 or OKGECE_01394 or OKGECE_01709
   MetaNetX MNXR143247

28. Murein L,D-endopeptidase (murein5px3p) (periplasm)
   H2O + Two disacharide linked murein units, pentapeptide corsslinked tripeptide (A2pm->A2pm) (middle of chain) → Two linked disacharide pentapeptide and tripeptide murein units (uncrosslinked, middle of chain)  (periplasm)
   Genes: OKGECE_01490 or OKGECE_02016 or OKGECE_02182 or OKGECE_03186 or OKGECE_03493 or OKGECE_03627
   MetaNetX MNXR143243